One subsystem of blankName (saracardoso/Metabolic_Models), a genome-scale metabolic model of Homo sapiens: 8 reactions and 9 genes.

1. Phosphatidylinositol-3,4-Bisphosphate 4-Phosphatase, EC 3.1.3.66
   H2O + phosphatidylinositol-4,5-bisphosphate -> 1-phosphatidyl-1D-myo-inositol-5-phosphate + Pi  (nucleus)
   Evidence: PMID 11756679, 7556092, 7567999, 9295334, 9356448
   MetaNetX MNXR102717 Closed in the default model.

2. Phosphatidylinositol-3,4,5-Trisphosphate 3-Phosphatase, EC 3.1.3.67
   1-phosphatidyl-1D-myo-inositol-5-phosphate + H2O -> PI pool + Pi  (nucleus)
   Evidence: PMID 7556092, 9367831
   MetaNetX MNXR103512 Closed in the default model.

3. Phospholipase D, EC 3.1.4.4
   H2O + PI pool -> H+ + inositol + phosphatidate-LD-PI pool  (cytosol)
   Genes: PLD2
   Evidence: PMID 3135804
   MetaNetX MNXR103861 Closed in the default model.

4. Phospholipase D, EC 3.1.4.4
   H2O + PI pool -> H+ + inositol + phosphatidate-LD-PI pool  (endoplasmic reticulum)
   Genes: PLD1
   Evidence: PMID 3135804
   MetaNetX MNXR103861

5. Phosphatidylinositol-3,4-Bisphosphate 4-Phosphatase, EC 3.1.3.66
   H2O + phosphatidylinositol-4,5-bisphosphate <-> Pi + 1-phosphatidyl-1D-myo-inositol-5-phosphate  (mitochondria)
   Genes: OXSM
   Evidence: PMID 11756679, 7556092, 7567999, 9295334, 9356448
   MetaNetX MNXR102717

6. 1-Phosphatidylinositol 4-Kinase, EC 2.7.1.67
   ATP + 1-phosphatidyl-1D-myo-inositol-5-phosphate -> ADP + H+ + phosphatidylinositol-4,5-bisphosphate  (mitochondria)
   Genes: PI4KB or PI4KA
   Evidence: PMID 10358929, 11493657, 7961848, 9211928
   MetaNetX MNXR102819

7. 1-Phosphatidylinositol-4-Phosphate 5-Kinase, EC 2.7.1.68
   ATP + phosphatidylinositol-3,5-bisphosphate -> ADP + H+ + phosphatidylinositol-3,4,5-trisphosphate  (endoplasmic reticulum)
   Genes: PIP4K2A or PIP4K2C or PIP4K2B
   Evidence: PMID 10231032, 10358929, 11493657, 9211928
   MetaNetX MNXR103589

8. Phosphatidylinositol-3,4,5-Trisphosphate 3-Phosphatase, EC 3.1.3.67
   H2O + phosphatidylinositol-3,4,5-trisphosphate <-> phosphatidylinositol-3,5-bisphosphate + Pi  (endoplasmic reticulum)
   Genes: TPTE2
   Evidence: PMID 7556092
   MetaNetX MNXR103860

Genes: OXSM, PIP4K2A, PIP4K2C, PIP4K2B, PI4KB, PI4KA, TPTE2, PLD2, PLD1

Subsystem: Phosphatidylinositol phosphate metabolism